A KEGG organism pathway
Organism: Simonsiella muelleri (Prokaryotes > Bacteria > Betaproteobacteria > Simonsiella) (part 1 of 5)
Derived from the reference map by orthology, which does not show that the pathway is active here.

[Reaction sequence 1]
(1) Acetyl-[acyl-carrier protein] + Malonyl-[acyl-carrier protein] <=> Acetoacetyl-[acp]. Acetyl-[acyl-carrier protein] + Malonyl-[acyl-carrier protein] <=> Acetoacetyl-[acp] + CO2 + Acyl-carrier protein (R04355, EC 2.3.1.179, 2.3.1.41). Catalysed by 3-oxoacyl-[acyl-carrier-protein] synthase I: BWP33_09960; 3-oxoacyl-[acyl-carrier-protein] synthase II: BWP33_04480, BWP33_09945.
(2) Acetoacetyl-[acp] <=> (3R)-3-Hydroxybutanoyl-[acyl-carrier protein]. (3R)-3-Hydroxybutanoyl-[acyl-carrier protein] + NADP+ <=> Acetoacetyl-[acp] + NADPH + H+ (R04533, EC 1.1.1.100). Catalysed by 3-oxoacyl-[acyl-carrier protein] reductase: fabG (BWP33_00810), BWP33_09950.
(3) (3R)-3-Hydroxybutanoyl-[acyl-carrier protein] <=> But-2-enoyl-[acyl-carrier protein]. (3R)-3-Hydroxybutanoyl-[acyl-carrier protein] <=> But-2-enoyl-[acyl-carrier protein] + H2O (R04428, EC 4.2.1.59). Catalysed by 3-hydroxyacyl-[acyl-carrier-protein] dehydratase: BWP33_02800.
(4) But-2-enoyl-[acyl-carrier protein] <=> Butyryl-[acp]. Butyryl-[acp] + NAD+ <=> But-2-enoyl-[acyl-carrier protein] + NADH + H+ (R04429, EC 1.3.1.9). Catalysed by enoyl-[acyl-carrier protein] reductase I: BWP33_10455. Alternatively: Butyryl-[acp] + NADP+ <=> But-2-enoyl-[acyl-carrier protein] + NADPH + H+ (R04430, EC 1.3.1.10). Catalysed by enoyl-[acyl-carrier protein] reductase I: BWP33_10455.
(5) Butyryl-[acp] + Malonyl-[acyl-carrier protein] <=> 3-Oxohexanoyl-[acp]. Butyryl-[acp] + Malonyl-[acyl-carrier protein] <=> 3-Oxohexanoyl-[acp] + CO2 + Acyl-carrier protein (R04952, EC 2.3.1.179, 2.3.1.41). Catalysed by 3-oxoacyl-[acyl-carrier-protein] synthase I: BWP33_09960; 3-oxoacyl-[acyl-carrier-protein] synthase II: BWP33_04480, BWP33_09945.
(6) 3-Oxohexanoyl-[acp] <=> (3R)-3-Hydroxyhexanoyl-[acyl-carrier protein]. (3R)-3-Hydroxyhexanoyl-[acyl-carrier protein] + NADP+ <=> 3-Oxohexanoyl-[acp] + NADPH + H+ (R04953, EC 1.1.1.100). Catalysed by 3-oxoacyl-[acyl-carrier protein] reductase: fabG, BWP33_09950.
(7) (3R)-3-Hydroxyhexanoyl-[acyl-carrier protein] <=> trans-Hex-2-enoyl-[acp]. (3R)-3-Hydroxyhexanoyl-[acyl-carrier protein] <=> trans-Hex-2-enoyl-[acp] + H2O (R04954, EC 4.2.1.59). Catalysed by 3-hydroxyacyl-[acyl-carrier-protein] dehydratase: BWP33_02800.
(8) trans-Hex-2-enoyl-[acp] <=> Hexanoyl-[acp]. Hexanoyl-[acp] + NAD+ <=> trans-Hex-2-enoyl-[acp] + NADH + H+ (R04955, EC 1.3.1.9). Catalysed by enoyl-[acyl-carrier protein] reductase I: BWP33_10455. Alternatively: Hexanoyl-[acp] + NADP+ <=> trans-Hex-2-enoyl-[acp] + NADPH + H+ (R04956, EC 1.3.1.10). Catalysed by enoyl-[acyl-carrier protein] reductase I: BWP33_10455.
(9) Hexanoyl-[acp] + Malonyl-[acyl-carrier protein] <=> 3-Oxooctanoyl-[acp]. Hexanoyl-[acp] + Malonyl-[acyl-carrier protein] <=> 3-Oxooctanoyl-[acp] + CO2 + Acyl-carrier protein (R04957, EC 2.3.1.179, 2.3.1.41). Catalysed by 3-oxoacyl-[acyl-carrier-protein] synthase I: BWP33_09960; 3-oxoacyl-[acyl-carrier-protein] synthase II: BWP33_04480, BWP33_09945.
(10) 3-Oxooctanoyl-[acp] <=> (3R)-3-Hydroxyoctanoyl-[acyl-carrier protein]. (3R)-3-Hydroxyoctanoyl-[acyl-carrier protein] + NADP+ <=> 3-Oxooctanoyl-[acp] + NADPH + H+ (R04536, EC 1.1.1.100). Catalysed by 3-oxoacyl-[acyl-carrier protein] reductase: fabG, BWP33_09950.
(11) (3R)-3-Hydroxyoctanoyl-[acyl-carrier protein] <=> trans-Oct-2-enoyl-[acp]. (3R)-3-Hydroxyoctanoyl-[acyl-carrier protein] <=> trans-Oct-2-enoyl-[acp] + H2O (R04537, EC 4.2.1.59). Catalysed by 3-hydroxyacyl-[acyl-carrier-protein] dehydratase: BWP33_02800.
(12) trans-Oct-2-enoyl-[acp] <=> Octanoyl-[acp]. Octanoyl-[acp] + NAD+ <=> trans-Oct-2-enoyl-[acp] + NADH + H+ (R04958, EC 1.3.1.9). Catalysed by enoyl-[acyl-carrier protein] reductase I: BWP33_10455. Alternatively: Octanoyl-[acp] + NADP+ <=> trans-Oct-2-enoyl-[acp] + NADPH + H+ (R04959, EC 1.3.1.10). Catalysed by enoyl-[acyl-carrier protein] reductase I: BWP33_10455.
(13) Octanoyl-[acp] + Malonyl-[acyl-carrier protein] <=> 3-Oxodecanoyl-[acp]. Octanoyl-[acp] + Malonyl-[acyl-carrier protein] <=> 3-Oxodecanoyl-[acp] + CO2 + Acyl-carrier protein (R04960, EC 2.3.1.179, 2.3.1.41). Catalysed by 3-oxoacyl-[acyl-carrier-protein] synthase I: BWP33_09960; 3-oxoacyl-[acyl-carrier-protein] synthase II: BWP33_04480, BWP33_09945.
(14) 3-Oxodecanoyl-[acp] <=> (3R)-3-Hydroxydecanoyl-[acyl-carrier protein]. (3R)-3-Hydroxydecanoyl-[acyl-carrier protein] + NADP+ <=> 3-Oxodecanoyl-[acp] + NADPH (R04534, EC 1.1.1.100). Catalysed by 3-oxoacyl-[acyl-carrier protein] reductase: fabG, BWP33_09950.
(15) (3R)-3-Hydroxydecanoyl-[acyl-carrier protein] <=> trans-Dec-2-enoyl-[acp]. (3R)-3-Hydroxydecanoyl-[acyl-carrier protein] <=> trans-Dec-2-enoyl-[acp] + H2O (R04535, EC 4.2.1.59). Catalysed by 3-hydroxyacyl-[acyl-carrier-protein] dehydratase: BWP33_02800.
(16) trans-Dec-2-enoyl-[acp] <=> Decanoyl-[acp]. Decanoyl-[acp] + NAD+ <=> trans-Dec-2-enoyl-[acp] + NADH + H+ (R04961, EC 1.3.1.9). Catalysed by enoyl-[acyl-carrier protein] reductase I: BWP33_10455. Alternatively: Decanoyl-[acp] + NADP+ <=> trans-Dec-2-enoyl-[acp] + NADPH + H+ (R04962, EC 1.3.1.10). Catalysed by enoyl-[acyl-carrier protein] reductase I: BWP33_10455.
(17) Decanoyl-[acp] + Malonyl-[acyl-carrier protein] <=> 3-Oxododecanoyl-[acp]. Decanoyl-[acp] + Malonyl-[acyl-carrier protein] <=> 3-Oxododecanoyl-[acp] + CO2 + Acyl-carrier protein (R04963, EC 2.3.1.179, 2.3.1.41). Catalysed by 3-oxoacyl-[acyl-carrier-protein] synthase I: BWP33_09960; 3-oxoacyl-[acyl-carrier-protein] synthase II: BWP33_04480, BWP33_09945.
(18) 3-Oxododecanoyl-[acp] <=> (3R)-3-Hydroxydodecanoyl-[acyl-carrier protein]. (3R)-3-Hydroxydodecanoyl-[acyl-carrier protein] + NADP+ <=> 3-Oxododecanoyl-[acp] + NADPH + H+ (R04964, EC 1.1.1.100). Catalysed by 3-oxoacyl-[acyl-carrier protein] reductase: fabG, BWP33_09950.
(19) (3R)-3-Hydroxydodecanoyl-[acyl-carrier protein] <=> trans-Dodec-2-enoyl-[acp]. (3R)-3-Hydroxydodecanoyl-[acyl-carrier protein] <=> trans-Dodec-2-enoyl-[acp] + H2O (R04965, EC 4.2.1.59). Catalysed by 3-hydroxyacyl-[acyl-carrier-protein] dehydratase: BWP33_02800.
(20) trans-Dodec-2-enoyl-[acp] <=> Dodecanoyl-[acyl-carrier protein]. Dodecanoyl-[acyl-carrier protein] + NAD+ <=> trans-Dodec-2-enoyl-[acp] + NADH + H+ (R04724, EC 1.3.1.9). Catalysed by enoyl-[acyl-carrier protein] reductase I: BWP33_10455. Alternatively: Dodecanoyl-[acyl-carrier protein] + NADP+ <=> trans-Dodec-2-enoyl-[acp] + NADPH + H+ (R04725, EC 1.3.1.10). Catalysed by enoyl-[acyl-carrier protein] reductase I: BWP33_10455.
(21) Dodecanoyl-[acyl-carrier protein] + Malonyl-[acyl-carrier protein] <=> 3-Oxotetradecanoyl-[acp]. Dodecanoyl-[acyl-carrier protein] + Malonyl-[acyl-carrier protein] <=> 3-Oxotetradecanoyl-[acp] + CO2 + Acyl-carrier protein (R04726, EC 2.3.1.179, 2.3.1.41). Catalysed by 3-oxoacyl-[acyl-carrier-protein] synthase I: BWP33_09960; 3-oxoacyl-[acyl-carrier-protein] synthase II: BWP33_04480, BWP33_09945.
(22) 3-Oxotetradecanoyl-[acp] <=> (3R)-3-Hydroxytetradecanoyl-[acyl-carrier protein]. (3R)-3-Hydroxytetradecanoyl-[acyl-carrier protein] + NADP+ <=> 3-Oxotetradecanoyl-[acp] + NADPH + H+ (R04566, EC 1.1.1.100). Catalysed by 3-oxoacyl-[acyl-carrier protein] reductase: fabG, BWP33_09950.
(23) (3R)-3-Hydroxytetradecanoyl-[acyl-carrier protein] <=> trans-Tetradec-2-enoyl-[acp]. (3R)-3-Hydroxytetradecanoyl-[acyl-carrier protein] <=> trans-Tetradec-2-enoyl-[acp] + H2O (R04568, EC 4.2.1.59). Catalysed by 3-hydroxyacyl-[acyl-carrier-protein] dehydratase: BWP33_02800.
(24) trans-Tetradec-2-enoyl-[acp] <=> Tetradecanoyl-[acp]. Tetradecanoyl-[acp] + NAD+ <=> trans-Tetradec-2-enoyl-[acp] + NADH + H+ (R04966, EC 1.3.1.9). Catalysed by enoyl-[acyl-carrier protein] reductase I: BWP33_10455. Alternatively: Tetradecanoyl-[acp] + NADP+ <=> trans-Tetradec-2-enoyl-[acp] + NADPH + H+ (R04967, EC 1.3.1.10). Catalysed by enoyl-[acyl-carrier protein] reductase I: BWP33_10455.
(25) Tetradecanoyl-[acp] + Malonyl-[acyl-carrier protein] <=> 3-Oxohexadecanoyl-[acp]. Tetradecanoyl-[acp] + Malonyl-[acyl-carrier protein] <=> 3-Oxohexadecanoyl-[acp] + CO2 + Acyl-carrier protein (R04968, EC 2.3.1.179, 2.3.1.41). Catalysed by 3-oxoacyl-[acyl-carrier-protein] synthase I: BWP33_09960; 3-oxoacyl-[acyl-carrier-protein] synthase II: BWP33_04480, BWP33_09945.
(26) 3-Oxohexadecanoyl-[acp] <=> (3R)-3-Hydroxypalmitoyl-[acyl-carrier protein]. (3R)-3-Hydroxypalmitoyl-[acyl-carrier protein] + NADP+ <=> 3-Oxohexadecanoyl-[acp] + NADPH + H+ (R04543, EC 1.1.1.100). Catalysed by 3-oxoacyl-[acyl-carrier protein] reductase: fabG, BWP33_09950.
(27) (3R)-3-Hydroxypalmitoyl-[acyl-carrier protein] <=> trans-Hexadec-2-enoyl-[acp]. (3R)-3-Hydroxypalmitoyl-[acyl-carrier protein] <=> trans-Hexadec-2-enoyl-[acp] + H2O (R04544, EC 4.2.1.59). Catalysed by 3-hydroxyacyl-[acyl-carrier-protein] dehydratase: BWP33_02800.
(28) trans-Hexadec-2-enoyl-[acp] <=> Hexadecanoyl-[acp]. Hexadecanoyl-[acp] + NAD+ <=> trans-Hexadec-2-enoyl-[acp] + NADH + H+ (R04969, EC 1.3.1.9). Catalysed by enoyl-[acyl-carrier protein] reductase I: BWP33_10455. Alternatively: Hexadecanoyl-[acp] + NADP+ <=> trans-Hexadec-2-enoyl-[acp] + NADPH + H+ (R04970, EC 1.3.1.10). Catalysed by enoyl-[acyl-carrier protein] reductase I: BWP33_10455.

[Reaction sequence 2 (genes listed for only part of it)]
(1) GTP <=> Formamidopyrimidine nucleoside triphosphate. GTP + H2O <=> Formamidopyrimidine nucleoside triphosphate (R00428, EC 3.5.4.16). Catalysed by GTP cyclohydrolase IB: BWP33_07165.
(2) Formamidopyrimidine nucleoside triphosphate <=> 2,5-Diaminopyrimidine nucleoside triphosphate. Formamidopyrimidine nucleoside triphosphate + H2O <=> 2,5-Diaminopyrimidine nucleoside triphosphate + Formate (R05046, EC 3.5.4.16). Catalysed by GTP cyclohydrolase IB: BWP33_07165.
(3) 2,5-Diaminopyrimidine nucleoside triphosphate <=> 2,5-Diamino-6-(5'-triphosphoryl-3',4'-trihydroxy-2'-oxopentyl)-amino-4-oxopyrimidine (R05048, EC 3.5.4.16). Catalysed by GTP cyclohydrolase IB: BWP33_07165.
(4) 2,5-Diamino-6-(5'-triphosphoryl-3',4'-trihydroxy-2'-oxopentyl)-amino-4-oxopyrimidine <=> 7,8-Dihydroneopterin 3'-triphosphate. 7,8-Dihydroneopterin 3'-triphosphate + H2O <=> 2,5-Diamino-6-(5'-triphosphoryl-3',4'-trihydroxy-2'-oxopentyl)-amino-4-oxopyrimidine (R04639, EC 3.5.4.16). Catalysed by GTP cyclohydrolase IB: BWP33_07165.
(5) 7,8-Dihydroneopterin 3'-triphosphate <=> Dihydroneopterin phosphate. 7,8-Dihydroneopterin 3'-triphosphate + H2O <=> Dihydroneopterin phosphate + Diphosphate (R04638, EC 3.6.1.67). Catalysed by dihydroneopterin triphosphate diphosphatase: BWP33_10510.
(6) Dihydroneopterin phosphate <=> 7,8-Dihydroneopterin. Reaction R04621. No gene is listed for this step.
(7) 7,8-Dihydroneopterin <=> 6-(Hydroxymethyl)-7,8-dihydropterin. 7,8-Dihydroneopterin <=> Glycolaldehyde + 6-(Hydroxymethyl)-7,8-dihydropterin (R03504, EC 4.1.2.25). Catalysed by 7,8-dihydroneopterin aldolase/epimerase/oxygenase: BWP33_06735.
(8) 6-(Hydroxymethyl)-7,8-dihydropterin <=> 6-Hydroxymethyl-7,8-dihydropterin diphosphate. ATP + 6-(Hydroxymethyl)-7,8-dihydropterin <=> AMP + 6-Hydroxymethyl-7,8-dihydropterin diphosphate (R03503, EC 2.7.6.3). Catalysed by 2-amino-4-hydroxy-6-hydroxymethyldihydropteridine diphosphokinase: BWP33_00890.
(9) From the product of step 7: 6-(Hydroxymethyl)-7,8-dihydropterin <=> Dihydropteroate. 6-(Hydroxymethyl)-7,8-dihydropterin + 4-Aminobenzoate <=> Dihydropteroate + H2O (R03066, EC 2.5.1.15). Catalysed by dihydropteroate synthase: BWP33_01800.
(10) From the product of step 8: 6-Hydroxymethyl-7,8-dihydropterin diphosphate <=> Dihydropteroate. 6-Hydroxymethyl-7,8-dihydropterin diphosphate + 4-Aminobenzoate <=> Diphosphate + Dihydropteroate (R03067, EC 2.5.1.15). Catalysed by dihydropteroate synthase: BWP33_01800.
(11) Dihydropteroate <=> Dihydrofolate. ATP + Dihydropteroate + L-Glutamate <=> ADP + Orthophosphate + Dihydrofolate (R02237, EC 6.3.2.12, 6.3.2.17). Catalysed by dihydrofolate synthase / folylpolyglutamate synthase: BWP33_06725.
(12) Dihydrofolate <=> Tetrahydrofolate. Tetrahydrofolate + NAD+ <=> Dihydrofolate + NADH + H+ (R00936, EC 1.5.1.3). Catalysed by dihydrofolate reductase: BWP33_04920. Alternatively: Tetrahydrofolate + NADP+ <=> Dihydrofolate + NADPH + H+ (R00939, EC 1.5.1.3). Catalysed by dihydrofolate reductase: BWP33_04920.

[Reaction sequence 3]
(1) beta-D-Glucose 6-phosphate <=> D-Glucono-1,5-lactone 6-phosphate. beta-D-Glucose 6-phosphate + NADP+ <=> D-Glucono-1,5-lactone 6-phosphate + NADPH + H+ (R02736, EC 1.1.1.363, 1.1.1.49). Catalysed by glucose-6-phosphate 1-dehydrogenase: BWP33_11835. Alternatively: beta-D-Glucose 6-phosphate + NAD+ <=> D-Glucono-1,5-lactone 6-phosphate + NADH + H+ (R10907, EC 1.1.1.363). Catalysed by glucose-6-phosphate 1-dehydrogenase: BWP33_11835.
(2) D-Glucono-1,5-lactone 6-phosphate <=> 6-Phospho-D-gluconate. D-Glucono-1,5-lactone 6-phosphate + H2O <=> 6-Phospho-D-gluconate (R02035, EC 3.1.1.31). Catalysed by 6-phosphogluconolactonase: BWP33_11850.
(3) 6-Phospho-D-gluconate <=> D-Ribulose 5-phosphate. 6-Phospho-D-gluconate + NADP+ <=> D-Ribulose 5-phosphate + CO2 + NADPH + H+ (R01528, EC 1.1.1.44). Catalysed by 6-phosphogluconate dehydrogenase: BWP33_11330. Alternatively: 6-Phospho-D-gluconate + NAD+ <=> D-Ribulose 5-phosphate + CO2 + NADH + H+ (R10221, EC 1.1.1.343). Catalysed by 6-phosphogluconate dehydrogenase: BWP33_11330.
(4) D-Ribulose 5-phosphate <=> D-Xylulose 5-phosphate (R01529, EC 5.1.3.1). Catalysed by ribulose-phosphate 3-epimerase: BWP33_10405.
(5) From the product of step 3: D-Ribulose 5-phosphate <=> D-Ribose 5-phosphate. D-Ribose 5-phosphate <=> D-Ribulose 5-phosphate (R01056, EC 5.3.1.6). Catalysed by ribose 5-phosphate isomerase A: BWP33_00490.
(6) D-Ribose 5-phosphate + D-Xylulose 5-phosphate <=> Sedoheptulose 7-phosphate + D-Glyceraldehyde 3-phosphate. Sedoheptulose 7-phosphate + D-Glyceraldehyde 3-phosphate <=> D-Ribose 5-phosphate + D-Xylulose 5-phosphate (R01641, EC 2.2.1.1). Catalysed by transketolase: BWP33_08150.
(7) Sedoheptulose 7-phosphate + D-Glyceraldehyde 3-phosphate <=> D-Erythrose 4-phosphate + D-Fructose 6-phosphate (R08575, EC 2.2.1.2). Catalysed by transaldolase: BWP33_01335.
(8) D-Erythrose 4-phosphate + D-Xylulose 5-phosphate <=> D-Fructose 6-phosphate + D-Glyceraldehyde 3-phosphate. D-Fructose 6-phosphate + D-Glyceraldehyde 3-phosphate <=> D-Erythrose 4-phosphate + D-Xylulose 5-phosphate (R01067, EC 2.2.1.1). Catalysed by transketolase: BWP33_08150.
(9) D-Fructose 6-phosphate <=> alpha-D-Glucose 6-phosphate. alpha-D-Glucose 6-phosphate <=> D-Fructose 6-phosphate (R13199, EC 5.3.1.9). Catalysed by glucose-6-phosphate isomerase: BWP33_11890.
(10) alpha-D-Glucose 6-phosphate <=> beta-D-Glucose 6-phosphate (R02739, EC 5.3.1.9). Catalysed by glucose-6-phosphate isomerase: BWP33_11890.

[Reaction sequence 4]
(1) Pyruvate <=> (S)-2-Acetolactate. (S)-2-Acetolactate + CO2 <=> 2 Pyruvate (R00226, EC 2.2.1.6). Catalysed by acetolactate synthase I/II/III large subunit: BWP33_08050; acetolactate synthase I/III small subunit: BWP33_08045.
(2) (S)-2-Acetolactate <=> 3-Hydroxy-3-methyl-2-oxobutanoic acid (R05071, EC 1.1.1.86). Catalysed by ketol-acid reductoisomerase: BWP33_07880.
(3) 3-Hydroxy-3-methyl-2-oxobutanoic acid => (R)-2,3-Dihydroxy-3-methylbutanoate. (R)-2,3-Dihydroxy-3-methylbutanoate + NADP+ <=> 3-Hydroxy-3-methyl-2-oxobutanoic acid + NADPH + H+ (R04440, EC 1.1.1.86). Catalysed by ketol-acid reductoisomerase: BWP33_07880.
- Alternative to steps 2-3: (S)-2-Acetolactate => (R)-2,3-Dihydroxy-3-methylbutanoate. (R)-2,3-Dihydroxy-3-methylbutanoate + NADP+ <=> (S)-2-Acetolactate + NADPH + H+ (R04439, EC 1.1.1.86). Catalysed by ketol-acid reductoisomerase: BWP33_07880.
(4) (R)-2,3-Dihydroxy-3-methylbutanoate <=> 3-Methyl-2-oxobutanoic acid. (R)-2,3-Dihydroxy-3-methylbutanoate <=> 3-Methyl-2-oxobutanoic acid + H2O (R04441, EC 4.2.1.9). Catalysed by dihydroxy-acid dehydratase: BWP33_11580.
(5) 3-Methyl-2-oxobutanoic acid <=> L-Valine. L-Valine + 2-Oxoglutarate <=> 3-Methyl-2-oxobutanoic acid + L-Glutamate (R01214, EC 2.6.1.42). Catalysed by branched-chain amino acid aminotransferase: BWP33_09315.
(6) New starting compound: 2-Oxobutanoate <=> (S)-2-Aceto-2-hydroxybutanoate. Pyruvate + 2-Oxobutanoate <=> (S)-2-Aceto-2-hydroxybutanoate + CO2 (R08648, EC 2.2.1.6). Catalysed by acetolactate synthase I/II/III large subunit: BWP33_08050; acetolactate synthase I/III small subunit: BWP33_08045.
(7) (S)-2-Aceto-2-hydroxybutanoate <=> (R)-3-Hydroxy-3-methyl-2-oxopentanoate (R05069, EC 1.1.1.86). Catalysed by ketol-acid reductoisomerase: BWP33_07880.
(8) (R)-3-Hydroxy-3-methyl-2-oxopentanoate => (R)-2,3-Dihydroxy-3-methylpentanoate. (R)-2,3-Dihydroxy-3-methylpentanoate + NADP+ <=> (R)-3-Hydroxy-3-methyl-2-oxopentanoate + NADPH + H+ (R05068, EC 1.1.1.86). Catalysed by ketol-acid reductoisomerase: BWP33_07880.
(9) (R)-2,3-Dihydroxy-3-methylpentanoate <=> (S)-3-Methyl-2-oxopentanoic acid. (R)-2,3-Dihydroxy-3-methylpentanoate <=> (S)-3-Methyl-2-oxopentanoic acid + H2O (R05070, EC 4.2.1.9). Catalysed by dihydroxy-acid dehydratase: BWP33_11580.
(10) (S)-3-Methyl-2-oxopentanoic acid <=> L-Isoleucine. L-Isoleucine + 2-Oxoglutarate <=> (S)-3-Methyl-2-oxopentanoic acid + L-Glutamate (R02199, EC 2.6.1.42). Catalysed by branched-chain amino acid aminotransferase: BWP33_09315.

[Reaction sequence 5]
(1) 5-Phospho-alpha-D-ribose 1-diphosphate + L-Glutamine <=> 5-Phosphoribosylamine. 5-Phosphoribosylamine + Diphosphate + L-Glutamate <=> L-Glutamine + 5-Phospho-alpha-D-ribose 1-diphosphate + H2O (R01072, EC 2.4.2.14). Catalysed by amidophosphoribosyltransferase: BWP33_06710.
(2) 5-Phosphoribosylamine <=> 5'-Phosphoribosylglycinamide. ATP + 5-Phosphoribosylamine + Glycine <=> ADP + Orthophosphate + 5'-Phosphoribosylglycinamide (R04144, EC 6.3.4.13). Catalysed by phosphoribosylamine---glycine ligase: BWP33_11145.
(3) 5'-Phosphoribosylglycinamide <=> 5'-Phosphoribosyl-N-formylglycinamide. 10-Formyltetrahydrofolate + 5'-Phosphoribosylglycinamide <=> Tetrahydrofolate + 5'-Phosphoribosyl-N-formylglycinamide (R04325, EC 2.1.2.2). Catalysed by phosphoribosylglycinamide formyltransferase 1: BWP33_06925.
(4) 5'-Phosphoribosyl-N-formylglycinamide <=> 2-(Formamido)-N1-(5'-phosphoribosyl)acetamidine. ATP + 5'-Phosphoribosyl-N-formylglycinamide + L-Glutamine + H2O <=> ADP + Orthophosphate + 2-(Formamido)-N1-(5'-phosphoribosyl)acetamidine + L-Glutamate (R04463, EC 6.3.5.3). Catalysed by phosphoribosylformylglycinamidine synthase: BWP33_10210.
(5) 2-(Formamido)-N1-(5'-phosphoribosyl)acetamidine <=> Aminoimidazole ribotide. ATP + 2-(Formamido)-N1-(5'-phosphoribosyl)acetamidine <=> ADP + Orthophosphate + Aminoimidazole ribotide (R04208, EC 6.3.3.1). Catalysed by phosphoribosylformylglycinamidine cyclo-ligase: BWP33_10180.
(6) Aminoimidazole ribotide <=> 5-Carboxyamino-1-(5-phospho-D-ribosyl)imidazole. ATP + Aminoimidazole ribotide + HCO3- <=> ADP + Orthophosphate + 5-Carboxyamino-1-(5-phospho-D-ribosyl)imidazole (R07404, EC 6.3.4.18). Catalysed by 5-(carboxyamino)imidazole ribonucleotide synthase: BWP33_09645.
(7) 5-Carboxyamino-1-(5-phospho-D-ribosyl)imidazole <=> 1-(5-Phospho-D-ribosyl)-5-amino-4-imidazolecarboxylate (R07405, EC 5.4.99.18). Catalysed by 5-(carboxyamino)imidazole ribonucleotide mutase: BWP33_09110.
(8) 1-(5-Phospho-D-ribosyl)-5-amino-4-imidazolecarboxylate <=> 1-(5'-Phosphoribosyl)-5-amino-4-(N-succinocarboxamide)-imidazole. ATP + 1-(5-Phospho-D-ribosyl)-5-amino-4-imidazolecarboxylate + L-Aspartate <=> ADP + Orthophosphate + 1-(5'-Phosphoribosyl)-5-amino-4-(N-succinocarboxamide)-imidazole (R04591, EC 6.3.2.6). Catalysed by phosphoribosylaminoimidazole-succinocarboxamide synthase: BWP33_07990.
(9) 1-(5'-Phosphoribosyl)-5-amino-4-(N-succinocarboxamide)-imidazole <=> 1-(5'-Phosphoribosyl)-5-amino-4-imidazolecarboxamide. 1-(5'-Phosphoribosyl)-5-amino-4-(N-succinocarboxamide)-imidazole <=> Fumarate + 1-(5'-Phosphoribosyl)-5-amino-4-imidazolecarboxamide (R04559, EC 4.3.2.2). Catalysed by adenylosuccinate lyase: BWP33_07940.
(10) 1-(5'-Phosphoribosyl)-5-amino-4-imidazolecarboxamide <=> 1-(5'-Phosphoribosyl)-5-formamido-4-imidazolecarboxamide. 10-Formyltetrahydrofolate + 1-(5'-Phosphoribosyl)-5-amino-4-imidazolecarboxamide <=> Tetrahydrofolate + 1-(5'-Phosphoribosyl)-5-formamido-4-imidazolecarboxamide (R04560, EC 2.1.2.3). Catalysed by phosphoribosylaminoimidazolecarboxamide formyltransferase / IMP cyclohydrolase: BWP33_06020.
(11) 1-(5'-Phosphoribosyl)-5-formamido-4-imidazolecarboxamide <=> IMP. IMP + H2O <=> 1-(5'-Phosphoribosyl)-5-formamido-4-imidazolecarboxamide (R01127, EC 3.5.4.10). Catalysed by phosphoribosylaminoimidazolecarboxamide formyltransferase / IMP cyclohydrolase: BWP33_06020.

[Reaction sequence 6]
(1) L-Aspartate <=> 4-Phospho-L-aspartate. ATP + L-Aspartate <=> ADP + 4-Phospho-L-aspartate (R00480, EC 2.7.2.4). Catalysed by aspartate kinase: BWP33_08655.
(2) 4-Phospho-L-aspartate <=> L-Aspartate 4-semialdehyde. L-Aspartate 4-semialdehyde + Orthophosphate + NADP+ <=> 4-Phospho-L-aspartate + NADPH + H+ (R02291, EC 1.2.1.11). Catalysed by aspartate-semialdehyde dehydrogenase: BWP33_02890.
(3) L-Aspartate 4-semialdehyde <=> (2S,4S)-4-Hydroxy-2,3,4,5-tetrahydrodipicolinate. L-Aspartate 4-semialdehyde + Pyruvate <=> (2S,4S)-4-Hydroxy-2,3,4,5-tetrahydrodipicolinate + H2O (R10147, EC 4.3.3.7). Catalysed by 4-hydroxy-tetrahydrodipicolinate synthase: BWP33_07910.
(4) (2S,4S)-4-Hydroxy-2,3,4,5-tetrahydrodipicolinate <=> 2,3,4,5-Tetrahydrodipicolinate. 2,3,4,5-Tetrahydrodipicolinate + NAD+ + H2O <=> (2S,4S)-4-Hydroxy-2,3,4,5-tetrahydrodipicolinate + NADH + H+ (R04198, EC 1.17.1.8). Catalysed by 4-hydroxy-tetrahydrodipicolinate reductase: BWP33_02815. Alternatively: 2,3,4,5-Tetrahydrodipicolinate + NADP+ + H2O <=> (2S,4S)-4-Hydroxy-2,3,4,5-tetrahydrodipicolinate + NADPH + H+ (R04199, EC 1.17.1.8). Catalysed by 4-hydroxy-tetrahydrodipicolinate reductase: BWP33_02815.
(5) 2,3,4,5-Tetrahydrodipicolinate <=> N-Succinyl-2-L-amino-6-oxoheptanedioate. Succinyl-CoA + 2,3,4,5-Tetrahydrodipicolinate + H2O <=> CoA + N-Succinyl-2-L-amino-6-oxoheptanedioate (R04365, EC 2.3.1.117). Catalysed by 2,3,4,5-tetrahydropyridine-2,6-dicarboxylate N-succinyltransferase: BWP33_03255.
(6) N-Succinyl-2-L-amino-6-oxoheptanedioate <=> N-Succinyl-LL-2,6-diaminoheptanedioate. N-Succinyl-LL-2,6-diaminoheptanedioate + 2-Oxoglutarate <=> N-Succinyl-2-L-amino-6-oxoheptanedioate + L-Glutamate (R04475, EC 2.6.1.17). Catalysed by N-succinyldiaminopimelate aminotransferase: BWP33_10300.
(7) N-Succinyl-LL-2,6-diaminoheptanedioate <=> LL-2,6-Diaminoheptanedioate. N-Succinyl-LL-2,6-diaminoheptanedioate + H2O <=> Succinate + LL-2,6-Diaminoheptanedioate (R02734, EC 3.5.1.18). Catalysed by succinyl-diaminopimelate desuccinylase: BWP33_10215.
(8) LL-2,6-Diaminoheptanedioate <=> meso-2,6-Diaminoheptanedioate (R02735, EC 5.1.1.7). Catalysed by diaminopimelate epimerase: BWP33_10585.
(9) meso-2,6-Diaminoheptanedioate <=> L-Lysine. meso-2,6-Diaminoheptanedioate <=> L-Lysine + CO2 (R00451, EC 4.1.1.20). Catalysed by diaminopimelate decarboxylase: BWP33_05505.

[Reaction sequence 7]
(1) L-Glutamate <=> L-Glutamyl-tRNA(Glu). tRNA(Glu) + L-Glutamate + ATP <=> L-Glutamyl-tRNA(Glu) + Diphosphate + AMP (R05578, EC 6.1.1.17). Catalysed by glutamyl-tRNA synthetase: BWP33_06565.
(2) L-Glutamyl-tRNA(Glu) <=> (S)-4-Amino-5-oxopentanoate. L-Glutamyl-tRNA(Glu) + NADPH + H+ <=> (S)-4-Amino-5-oxopentanoate + tRNA(Glu) + NADP+ (R04109, EC 1.2.1.70). Catalysed by glutamyl-tRNA reductase: BWP33_11915.
(3) (S)-4-Amino-5-oxopentanoate <=> 5-Aminolevulinate. 5-Aminolevulinate <=> (S)-4-Amino-5-oxopentanoate (R02272, EC 5.4.3.8). Catalysed by glutamate-1-semialdehyde 2,1-aminomutase: BWP33_11140.
(4) 5-Aminolevulinate <=> Porphobilinogen. 2 5-Aminolevulinate <=> Porphobilinogen + 2 H2O (R00036, EC 4.2.1.24). Catalysed by porphobilinogen synthase: BWP33_00045.
(5) Porphobilinogen <=> Hydroxymethylbilane. 4 Porphobilinogen + H2O <=> Hydroxymethylbilane + 4 Ammonia (R00084, EC 2.5.1.61). Catalysed by hydroxymethylbilane synthase: BWP33_07095.
(6) Hydroxymethylbilane <=> Uroporphyrinogen III. Hydroxymethylbilane <=> Uroporphyrinogen III + H2O (R03165, EC 4.2.1.75). Catalysed by uroporphyrinogen-III synthase: BWP33_01550.
(7) Uroporphyrinogen III <=> Coproporphyrinogen III. Uroporphyrinogen III <=> Coproporphyrinogen III + 4 CO2 (R03197, EC 4.1.1.37). Catalysed by uroporphyrinogen decarboxylase: BWP33_06475.
(8) Coproporphyrinogen III <=> Protoporphyrinogen IX. Coproporphyrinogen III + 2 S-Adenosyl-L-methionine <=> Protoporphyrinogen IX + 2 CO2 + 2 L-Methionine + 2 5'-Deoxyadenosine (R06895, EC 1.3.98.3). Catalysed by oxygen-independent coproporphyrinogen III oxidase: BWP33_07805.
(9) Protoporphyrinogen IX <=> Protoporphyrin. Protoporphyrinogen IX + 3 Acceptor <=> Protoporphyrin + 3 Reduced acceptor (R12605, EC 1.3.99.-). Catalysed by protoporphyrinogen IX oxidase: BWP33_01040.
(10) Protoporphyrin <=> Heme. Protoporphyrin + Fe2+ <=> Heme + 2 H+ (R00310, EC 4.98.1.1). Catalysed by protoporphyrin/coproporphyrin ferrochelatase: BWP33_09105.

[Reaction sequence 8]
(1) Malonyl-[acyl-carrier protein] <=> Malonyl-[acp] methyl ester. S-Adenosyl-L-methionine + Malonyl-[acyl-carrier protein] <=> S-Adenosyl-L-homocysteine + Malonyl-[acp] methyl ester (R09543, EC 2.1.1.197). Catalysed by malonyl-CoA O-methyltransferase: BWP33_11220.
(2) Malonyl-[acp] methyl ester <=> 3-Ketoglutaryl-[acp] methyl ester. Malonyl-[acp] methyl ester + Malonyl-[acyl-carrier protein] <=> 3-Ketoglutaryl-[acp] methyl ester + CO2 + Acyl-carrier protein (R10115, EC 2.3.1.179, 2.3.1.41). Catalysed by 3-oxoacyl-[acyl-carrier-protein] synthase I: BWP33_09960; 3-oxoacyl-[acyl-carrier-protein] synthase II: BWP33_04480, BWP33_09945.
(3) 3-Ketoglutaryl-[acp] methyl ester <=> 3-Hydroxyglutaryl-[acp] methyl ester. 3-Ketoglutaryl-[acp] methyl ester + NADPH + H+ <=> 3-Hydroxyglutaryl-[acp] methyl ester + NADP+ (R10116, EC 1.1.1.100). Catalysed by 3-oxoacyl-[acyl-carrier protein] reductase: fabG, BWP33_09950.
(4) 3-Hydroxyglutaryl-[acp] methyl ester <=> Enoylglutaryl-[acp] methyl ester. 3-Hydroxyglutaryl-[acp] methyl ester <=> Enoylglutaryl-[acp] methyl ester + H2O (R10117, EC 4.2.1.59). Catalysed by 3-hydroxyacyl-[acyl-carrier-protein] dehydratase: BWP33_02800.
(5) Enoylglutaryl-[acp] methyl ester <=> Glutaryl-[acp] methyl ester. Enoylglutaryl-[acp] methyl ester + NADPH + H+ <=> Glutaryl-[acp] methyl ester + NADP+ (R10118, EC 1.3.1.10). Catalysed by enoyl-[acyl-carrier protein] reductase I: BWP33_10455.
(6) Glutaryl-[acp] methyl ester <=> 3-Ketopimeloyl-[acp] methyl ester. Glutaryl-[acp] methyl ester + Malonyl-[acyl-carrier protein] <=> 3-Ketopimeloyl-[acp] methyl ester + CO2 + Acyl-carrier protein (R10119, EC 2.3.1.179, 2.3.1.41). Catalysed by 3-oxoacyl-[acyl-carrier-protein] synthase I: BWP33_09960; 3-oxoacyl-[acyl-carrier-protein] synthase II: BWP33_04480, BWP33_09945.
(7) 3-Ketopimeloyl-[acp] methyl ester <=> 3-Hydroxypimeloyl-[acp] methyl ester. 3-Ketopimeloyl-[acp] methyl ester + NADPH + H+ <=> 3-Hydroxypimeloyl-[acp] methyl ester + NADP+ (R10120, EC 1.1.1.100). Catalysed by 3-oxoacyl-[acyl-carrier protein] reductase: fabG, BWP33_09950.
(8) 3-Hydroxypimeloyl-[acp] methyl ester <=> Enoylpimeloyl-[acp] methyl ester. 3-Hydroxypimeloyl-[acp] methyl ester <=> Enoylpimeloyl-[acp] methyl ester + H2O (R10121, EC 4.2.1.59). Catalysed by 3-hydroxyacyl-[acyl-carrier-protein] dehydratase: BWP33_02800.
(9) Enoylpimeloyl-[acp] methyl ester <=> Pimeloyl-[acyl-carrier protein] methyl ester. Enoylpimeloyl-[acp] methyl ester + NADPH + H+ <=> Pimeloyl-[acyl-carrier protein] methyl ester + NADP+ (R10122, EC 1.3.1.10). Catalysed by enoyl-[acyl-carrier protein] reductase I: BWP33_10455.
(10) Pimeloyl-[acyl-carrier protein] methyl ester <=> Pimeloyl-[acyl-carrier protein]. Pimeloyl-[acyl-carrier protein] methyl ester + H2O <=> Pimeloyl-[acyl-carrier protein] + Methanol (R09725, EC 3.1.1.85). Catalysed by pimeloyl-[acyl-carrier protein] methyl ester esterase: BWP33_02995.

[Reaction sequence 9]
(1) Oxaloacetate + Propanoyl-CoA <=> 2-Methylcitrate. 2-Methylcitrate + CoA <=> Propanoyl-CoA + Oxaloacetate + H2O (R00931, EC 2.3.3.5). Catalysed by 2-methylcitrate synthase: BWP33_00095.
(2) 2-Methylcitrate <=> 2-Methyl-trans-aconitate. 2-Methylcitrate <=> 2-Methyl-trans-aconitate + H2O (R11263, EC 4.2.1.117). Catalysed by 2-methylcitrate dehydratase (2-methyl-trans-aconitate forming): BWP33_00105.
(3) 2-Methyl-trans-aconitate <=> (Z)-But-2-ene-1,2,3-tricarboxylate (R11264, EC 5.3.3.-). Catalysed by 2-methylaconitate isomerase: BWP33_00125.
(4) (Z)-But-2-ene-1,2,3-tricarboxylate <=> (2S,3R)-3-Hydroxybutane-1,2,3-tricarboxylate. (2S,3R)-3-Hydroxybutane-1,2,3-tricarboxylate <=> (Z)-But-2-ene-1,2,3-tricarboxylate + H2O (R04425, EC 4.2.1.99). Catalysed by aconitate hydratase 2 / 2-methylisocitrate dehydratase: BWP33_10325.
(5) (2S,3R)-3-Hydroxybutane-1,2,3-tricarboxylate <=> Succinate. (2S,3R)-3-Hydroxybutane-1,2,3-tricarboxylate <=> Pyruvate + Succinate (R00409, EC 4.1.3.30). Catalysed by methylisocitrate lyase: BWP33_00090.
(6) Succinate <=> Fumarate. Quinone + Succinate <=> Hydroquinone + Fumarate (R02164, EC 1.3.5.1). Catalysed by succinate dehydrogenase flavoprotein subunit: BWP33_02125; succinate dehydrogenase iron-sulfur subunit: sdhB (BWP33_02120); succinate dehydrogenase cytochrome b subunit: BWP33_02135; succinate dehydrogenase membrane anchor subunit: BWP33_02130.
(7) Fumarate <=> (S)-Malate. (S)-Malate <=> Fumarate + H2O (R01082, EC 4.2.1.2). Catalysed by fumarate hydratase, class I: BWP33_11960.
(8) (S)-Malate <=> Oxaloacetate. (S)-Malate + NAD+ <=> Oxaloacetate + NADH + H+ (R00342, EC 1.1.1.37). Catalysed by malate dehydrogenase: BWP33_10380. Alternatively: (S)-Malate + Quinone <=> Oxaloacetate + Hydroquinone (R00361, EC 1.1.5.4). Catalysed by malate dehydrogenase (quinone): BWP33_08665.

[Reaction sequence 10]
(1) ADP <=> dADP. dADP + Thioredoxin disulfide + H2O <=> Thioredoxin + ADP (R02017, EC 1.17.4.1). Catalysed by ribonucleoside-diphosphate reductase alpha chain: BWP33_01770; ribonucleoside-diphosphate reductase beta chain: BWP33_05980.
(2) dADP <=> dATP. ATP + dADP <=> ADP + dATP (R01137, EC 2.7.4.6). Catalysed by nucleoside-diphosphate kinase: BWP33_08035.

Name of this pathway: Metabolic pathways - Simonsiella muelleri
KEGG pathway smur01100
Class: Pathway map
